Catenibacterium_mitsuokai (ChildrenGutMicrobialGEMs): Ubiquinone and other terpenoid-quinone biosynthesis
Organism: Catenibacterium mitsuokai
10 reactions.

reaction | equation | compartment | EC | gene rule | PMID
L-Tyrosine:2-oxoglutarate aminotransferase | 2-Oxoglutarate + L-Tyrosine <=> L-Glutamate + p-hydroxyphenylpyruvate | cytosol | 2.6.1.1 | - | -
rxn03397 | S-Adenosyl-L-methionine + 2-Octaprenyl-6-methoxy-1,4-benzoquinone => H+ + S-Adenosyl-homocysteine + 2-Octaprenyl-3-methyl-6-methoxy-1,4-benzoquinone | cytosol | 2.1.1.- | unknown gene | -
2-Octaprenyl-3-methyl-6-methoxy-1,4-benzoquinone ,NADPH2:oxygen | NADPH + O2 + 2-Octaprenyl-3-methyl-6-methoxy-1,4-benzoquinone => H2O + NADP + 2-Octaprenyl-3-methyl-5-hydroxy-6-methoxy-1,4-benzoquinone | cytosol | 1.14.13.- | unknown gene | -
3-demethylubiquinone-9 3-o-methyltransferase | S-Adenosyl-L-methionine + 2-Octaprenyl-3-methyl-5-hydroxy-6-methoxy-1,4-benzoquinone => S-Adenosyl-homocysteine + Ubiquinone-8 | cytosol | 2.1.1.64 | unknown gene | -
Chorismate hydroxymutase | Chorismate => Isochorismate | cytosol | 5.4.4.2 | unknown gene | -
O-succinylbenzoate-CoA synthase | SHCHC => H2O + Succinylbenzoate | cytosol | 4.2.1.- | unknown gene | -
O-Succinylbenzoate:CoA ligase (AMP-forming) | H+ + ATP + CoA + Succinylbenzoate => PPi + AMP + Succinylbenzoyl-CoA | cytosol | 6.2.1.26 | unknown gene | -
2-octaprenyl-6-hydroxyphenol methylase | S-Adenosyl-L-methionine + 2-Octaprenyl-6-hydroxyphenol => H+ + S-Adenosyl-homocysteine + 2-Octaprenyl-6-methoxyphenol | cytosol | 2.1.1.222 | unknown gene | -
Hydroxybenzoate octaprenyltransferase | Farnesylfarnesylgeraniol + 4-Hydroxybenzoate => PPi + 3-Octaprenyl-4-hydroxybenzoate | cytosol | 2.5.1.- | unknown gene | -
Octaprenyl-hydroxybenzoate decarboxylase | H+ + 3-Octaprenyl-4-hydroxybenzoate => CO2 + 2-Octaprenylphenol | cytosol | 4.1.1.- | unknown gene | -